Methionine and cysteine metabolism in Anaerotruncus sp G3 2012
Subsystem of AGORA2 Anaerotruncus sp G3 2012, a genome-scale metabolic model of Anaerotruncus sp G3 2012, version 2.01. It holds 15 reactions and 17 genes.

- S-Adenosyl-L-homocysteine + Water <=> Adenosine + L-homocysteine in the cytosol. Adenosylhomocysteinase (EC 3.3.1.1), encoded by C814_RS19370. MetaNetX MNXR578.
- O-Acetyl-L-homoserine + Reduced thioredoxin + thiosulfate(2-) <=> Acetate + proton + L-homocysteine + Sulfite + Oxidized thioredoxin in the cytosol. O-Acetyl-L-homoserine acetate-lyase (EC 2.5.1.49), encoded by C814_RS21485. MetaNetX MNXR93985.
- O-Acetyl-L-serine + Reduced thioredoxin + thiosulfate(2-) <=> Acetate + L-cysteine + proton + Sulfite + Oxidized thioredoxin in the cytosol. cysteine synthase (Thiosulfate) (EC 2.5.1.47), encoded by C814_RS14710. MetaNetX MNXR82091.
- L-cysteine + Water => Hydrogen sulfide + Ammonium + Pyruvate in the cytosol. Cysteine Desulfhydrase (EC 4.4.1.1), encoded by C814_RS18675 or C814_RS14180. MetaNetX MNXR82085.
- O-Acetyl-L-homoserine + Hydrogen sulfide => Acetate + proton + L-homocysteine in the cytosol. O-acetylhomoserine (thiol)-lyase (EC 2.5.1.49), encoded by C814_RS21485. MetaNetX MNXR30666.
- 5-Methyltetrahydrofolate + L-homocysteine <=> proton + L-methionine + 5,6,7,8-Tetrahydrofolate in the cytosol. 5-MethyltetrahydrofolateL-homocysteine S-methyltransferase (EC 2.1.1.13), encoded by C814_RS16545 or C814_RS14155. MetaNetX MNXR3495.
- ATP + Water + L-methionine => S-Adenosyl-L-methionine + hydrogenphosphate + Diphosphate in the cytosol. Methionine Adenosyltransferase (EC 2.5.1.6), encoded by C814_RS19290. Rhea 21083; KEGG R00177; MetaNetX MNXR101407.
- O-Acetyl-L-serine + Hydrogen sulfide => Acetate + L-cysteine + proton in the cytosol. cysteine synthase (EC 2.5.1.47), encoded by C814_RS14710. MetaNetX MNXR30965.
- Hydrogen sulfide + O-Succinyl-L-homoserine => proton + L-homocysteine + Succinate in the cytosol. O-succinylhomoserine lyase (H2S), irreversible (EC 4.2.99.9), encoded by C814_RS21485. MetaNetX MNXR32404.
- S-Adenosyl-L-homocysteine + Water <=> Adenine + S-Ribosyl-L-homocysteine in the cytosol. S-adenosylhomocysteine nucleosidase reversible (EC 3.2.2.9), encoded by (C814_RS09445 or C814_RS18905) and (C814_RS18905 or C814_RS09445). MetaNetX MNXR579.
- S-Ribosyl-L-homocysteine => 4,5-dihydroxy-2,3-pentanedione + L-homocysteine in the cytosol. S-ribosylhomocysteine cleavage enzyme (EC 4.4.1.21), encoded by C814_RS16310. MetaNetX MNXR4623.
- L-cystathionine + Water => L-homocysteine + Ammonium + Pyruvate in the cytosol. cystathionine b-lyase (EC 4.4.1.8), encoded by C814_RS18675 or C814_RS14180. MetaNetX MNXR93712.
- L-homoserine + Succinyl-CoA => Coenzyme A + O-Succinyl-L-homoserine in the cytosol. homoserine O-succinyltransferase (EC 2.3.1.46), encoded by C814_RS18230. MetaNetX MNXR3051.
- Acetyl-CoA + L-serine => O-Acetyl-L-serine + Coenzyme A in the cytosol. Serine acetyltransferase (EC 2.3.1.30), encoded by C814_RS14810 or C814_RS10125. MetaNetX MNXR4808.
- L-serine => Ammonium + Pyruvate in the cytosol. L-Serine Ammonia-Lyase Ec:4.3.1.17, encoded by (C814_RS16265 or C814_RS0105080) and (C814_RS0105080 or C814_RS16270). MetaNetX MNXR84190.

Genes: C814_RS19370, C814_RS09445, C814_RS18905, C814_RS21485, C814_RS18675, C814_RS14180, C814_RS14710, C814_RS18230, C814_RS19290, C814_RS16545, C814_RS14155, C814_RS16310, C814_RS14810, C814_RS10125, C814_RS16265, C814_RS0105080, C814_RS16270